One subsystem of model_Cauris2020 (icakin/Candidas), a genome-scale metabolic model of an organism or community that the file does not name: 12 reactions and 14 genes.

- C06376_N-Acetyl-D-galactosamine 6-phosphate + C00001 <=> C00033_Acetate + C06377_D-Galactosamine 6-phosphate in the cytoplasmic. N-Acetyl-D-galactosamine 6-phosphate + H2O <=> D-Galactosamine 6-phosphate + Acetate (EC 3.5.1.25), encoded by XP_025336146.1 or XP_025337132.1 or XP_025337833.1 or XP_025338712.1. KEGG R05168.
- C00075_UTP + C01097_D-Tagatose 6-phosphate <=> C00015_UDP + C03785_D-Tagatose 1,6-bisphosphate in the cytoplasmic. UTP + D-Tagatose 6-phosphate <=> UDP + D-Tagatose 1,6-bisphosphate (EC 2.7.1.11), encoded by XP_025336737.1 or XP_025339426.1. KEGG R03238.
- C01097_D-Tagatose 6-phosphate + C00081_ITP <=> C00104_IDP + C03785_D-Tagatose 1,6-bisphosphate in the cytoplasmic. ITP + D-Tagatose 6-phosphate <=> IDP + D-Tagatose 1,6-bisphosphate (EC 2.7.1.11), encoded by XP_025336737.1 or XP_025339426.1. KEGG R03239.
- C01097_D-Tagatose 6-phosphate + C00063_CTP <=> C00112_CDP + C03785_D-Tagatose 1,6-bisphosphate in the cytoplasmic. CTP + D-Tagatose 6-phosphate <=> CDP + D-Tagatose 1,6-bisphosphate (EC 2.7.1.11), encoded by XP_025336737.1 or XP_025339426.1. KEGG R03237.
- C00492_Raffinose + C00001 => C05402_Melibiose + C00095_D-Fructose in the cytoplasmic. Raffinose + H2O => Melibiose + D-Fructose (EC 3.2.1.26), encoded by XP_025337984.1. KEGG R02410.
- C01613_Stachyose + C00001 <=> C05404_D-Gal alpha 1->6D-Gal alpha 1->6D-Glucose + C00095_D-Fructose in the cytoplasmic. Stachyose + H2O <=> D-Gal alpha 1->6D-Gal alpha 1->6D-Glucose + D-Fructose (EC 3.2.1.26), encoded by XP_025337984.1. KEGG R03635.
- C00089_Sucrose + C00001 => C00031_D-Glucose + C00095_D-Fructose in the cytoplasmic. Sucrose + H2O => D-Fructose + D-Glucose (EC 3.2.1.26, 3.2.1.20, 3.2.1.10, 3.2.1.48), encoded by XP_025337984.1. KEGG R00801.
- C00369_Starch + 2 C00001 => 2 C00031_D-Glucose in the cytoplasmic. 2 H2O + Starch => 2 D-Glucose (EC 3.2.1.20), encoded by XP_025336842.1. KEGG R01790.
- C00075_UTP + C00103_D-Glucose 1-phosphate <=> C00029_UDP-glucose + C00013_Diphosphate in the cytoplasmic. UTP + D-Glucose 1-phosphate <=> Diphosphate + UDP-glucose (EC 2.7.7.64, 2.7.7.9), encoded by XP_025336030.1. KEGG R00289.
- C00002_ATP + C01097_D-Tagatose 6-phosphate => C00008_ADP + C03785_D-Tagatose 1,6-bisphosphate in the cytoplasmic. D-Tagatose 6-phosphate + ATP => D-Tagatose 1,6-bisphosphate + ADP (EC 2.7.1.144, 2.7.1.56, 2.7.1.11), encoded by XP_025336737.1 or XP_025339426.1. KEGG R03236.
- C00103_D-Glucose 1-phosphate <=> C00668_alpha-D-Glucose 6-phosphate in the cytoplasmic. D-Glucose 1-phosphate <=> alpha-D-Glucose 6-phosphate (EC 5.4.2.2, 5.4.2.5), encoded by XP_025334659.1 or XP_025337550.1. KEGG R00959.
- C00267_alpha-D-Glucose + C00002_ATP => C00008_ADP + C00668_alpha-D-Glucose 6-phosphate in the cytoplasmic. ATP + alpha-D-Glucose => ADP + alpha-D-Glucose 6-phosphate (EC 2.7.1.2, 2.7.1.1), encoded by XP_025337058.1 or XP_025337633.1 or XP_025337831.1. KEGG R01786.

Genes: XP_025336146.1, XP_025337132.1, XP_025337833.1, XP_025338712.1, XP_025336737.1, XP_025339426.1, XP_025337984.1, XP_025336842.1, XP_025336030.1, XP_025334659.1, XP_025337550.1, XP_025337058.1, XP_025337633.1, XP_025337831.1

Subsystem: Galactose metabolism